One subsystem of KBase model GCF_000012765.1, a genome-scale metabolic model of Mycoplasma capricolum subsp. capricolum ATCC 27343: 10 reactions and 6 genes.
The model file names no subsystems; reactions are grouped by the subsystem or pathway that their identifiers have in BiGG, VMH, KEGG or MetaCyc, so a group may be only a fragment of its pathway.

1. N-Ribosylnicotinamide:orthophosphate ribosyltransferase, EC 2.4.2.1
   Phosphate + N-Ribosylnicotinamide <=> H+ + Nicotinamide + Ribose 1-phosphate  (cytosol)
   Genes: MCAP_RS04255

2. Nicotinamide amidohydrolase, EC 3.5.1.19, 3.5.1.4
   H2O + Nicotinamide => NH3 + Niacin  (cytosol)
   Genes: MCAP_RS04305

3. Nicotinate D-ribonucleoside:orthophosphate ribosyltransferase, EC 2.4.2.1
   Phosphate + Nicotinate D-ribonucleoside <=> H+ + Niacin + Ribose 1-phosphate  (cytosol)
   Genes: MCAP_RS04255

4. Nicotinate D-ribonucleotide:diphosphate phosphoribosyltransferase, EC 2.4.2.11
   PPi + Nicotinate ribonucleotide <=> PRPP + Niacin  (cytosol)
   Genes: MCAP_RS03220

5. Nicotinate-nucleotide:pyrophosphate phosphoribosyltransferase (carboxylating), EC 2.4.2.19
   H+ + PRPP + Quinolinate => CO2 + PPi + Nicotinate ribonucleotide  (cytosol)

6. ATP:nicotinamide-nucleotide adenylyltransferase, EC 2.7.7.1, 2.7.7.18
   ATP + Nicotinate ribonucleotide <=> PPi + Deamido-NAD  (cytosol)
   Genes: MCAP_RS02675

7. deamido-NAD+:ammonia ligase (AMP-forming), EC 6.3.1.5, 6.3.5.1
   ATP + NH3 + Deamido-NAD => NAD + PPi + AMP + 2 H+  (cytosol)
   Genes: nadE

8. ATP:NAD+ 2'-phosphotransferase, EC 2.7.1.23
   ATP + NAD <=> NADP + ADP + H+  (cytosol)
   Genes: MCAP_RS01305

9. L-aspartate:oxygen oxidoreductase, EC 1.4.3.16
   O2 + L-Aspartate => H2O2 + H+ + Iminoaspartate  (cytosol)

10. glycerone phosphate:iminosuccinate alkyltransferase (cyclizing), EC 2.5.1.72
   Glycerone-phosphate + Iminoaspartate => 2 H2O + Phosphate + Quinolinate  (cytosol)

Genes: MCAP_RS04305, MCAP_RS02675, MCAP_RS04255, MCAP_RS03220, MCAP_RS01305, nadE

Subsystem: Nicotinate and nicotinamide metabolism